A KEGG organism pathway
Organism: Brucella sp. 09RB8471 (Prokaryotes > Bacteria > Alphaproteobacteria > Brucella)
The steps and any description are KEGG's general ones. This genome's genes are matched to them by orthology.

[Reactions]
* Palmitoyl-CoA => Hexadecanoic acid. Palmitoyl-CoA + H2O <=> CoA + Hexadecanoic acid (R01274, EC 3.1.2.2, 3.1.2.20, 3.1.2.-). Catalysed by acyl-CoA thioesterase I: BKD03_10430; acyl-CoA thioesterase II: BKD03_12355; acyl-CoA thioesterase: BKD03_14265.

Name of this pathway: Biosynthesis of unsaturated fatty acids - Brucella sp. 09RB8471
KEGG pathway brj01040
Class: Metabolism > Lipid metabolism
